One subsystem of KBase model GCF_000008545.1, a genome-scale metabolic model of Thermotoga maritima MSB8: 3 reactions and 1 gene.
The model file names no subsystems; reactions are grouped by the subsystem or pathway that their identifiers have in BiGG, VMH, KEGG or MetaCyc, so a group may be only a fragment of its pathway.

- 2-Oxoglutarate + L-Isoleucine <-> L-Glutamate + 3MOP in the cytosol. L-Isoleucine:2-oxoglutarate aminotransferase (EC 2.6.1.42), encoded by TM0831.
- 2-Oxoglutarate + L-Valine <-> L-Glutamate + 3-Methyl-2-oxobutanoate in the cytosol. L-Valine:2-oxoglutarate aminotransferase (EC 2.6.1.42, 2.6.1.6), encoded by TM0831.
- 2-Oxoglutarate + L-Leucine <-> L-Glutamate + 4MOP in the cytosol. L-Leucine:2-oxoglutarate aminotransferase (EC 2.6.1.42, 2.6.1.6, 2.6.1.67), encoded by TM0831.

Subsystem: Valine, leucine and isoleucine degradation